starting_model (opencobra/cobratoolbox): Glycolysis/Gluconeogenesis
Organism: Homo sapiens
31 reactions and 79 genes.

1. ALCD2if
   NAD+ + Ethanol → H+ + NADH + Acetaldehyde  (cytosol)
   Genes: (ADH1B and ADH1C) or (ADHFE1) or (ADH1B and ADH1A) or (ADH4) or (ADH6) or (PTGR3) or (ADH1C) or (ADH1A) or (ADH5) or (ADH1B) or (ADH1C) or (PTGR3) or (ADH7) or (ADH1C and ADH1A)

2. Aldehyde dehydrogenase (acetaldehyde, NAD), EC 1.2.1.3, 1.2.1.5
   H2O + NAD+ + Acetaldehyde → 2 H+ + NADH + Acetate  (cytosol)
   Genes: (ALDH3A1) or (ALDH7A1) or (ALDH1A2) or (ALDH3A2) or (ALDH3B2) or (ALDH1A2) or (ALDH3B1) or (ALDH1A1) or (ALDH1A2) or (ALDH9A1) or (ALDH1A3)

3. Acetyl-CoA synthetase, EC 6.2.1.1
   ATP(4-) + CoA + Acetate → AMP + Diphosphate + Acetyl-CoA  (cytosol)
   Genes: (AACS) or (ACSS2) or (ACSS2)

4. Aldehyde dehydrogenase (acetaldehyde, NADP), EC 1.2.1.-, 1.2.1.4, 1.2.1.5
   H2O + NADP+ + Acetaldehyde → 2 H+ + NADPH + Acetate  (cytosol)
   Genes: (ALDH9A1) or (ALDH3B1) or (ALDH3A1) or (ALDH1A2) or (ALDH1A2) or (ALDH3B2) or (ALDH1A2) or (ALDH3A2)

5. ALCD2yf
   NADP+ + Ethanol → H+ + NADPH + Acetaldehyde  (cytosol)
   Genes: (AKR1A1) or (AKR1A1)

6. Aldehyde dehydrogenase  acetylaldehyde  NAD   mitochondrial, EC 1.2.1.3, 1.2.1.5
   H2O + NAD+ + Acetaldehyde → 2 H+ + NADH + Acetate  (mitochondrion)
   Genes: (ALDH1B1) or (ALDH2)

7. Acetyl CoA synthetase, EC 6.2.1.1
   CoA + ATP(4-) + Acetate → Acetyl-CoA + AMP + Diphosphate  (mitochondrion)
   Genes: ACSS1

8. Catalase A, peroxisomal (ethanol), EC 1.11.1.6
   Hydrogen peroxide + Ethanol → Acetaldehyde + 2 H2O  (peroxisome)
   Genes: CAT

9. Enolase, EC 4.2.1.11
   D-Glycerate 2-phosphate ⇌ H2O + Phosphoenolpyruvate  (cytosol)
   Genes: (ENO1) or (ENO3) or (ENO3) or (ENO2)

10. Pyruvate kinase, EC 2.7.1.40
   H+ + ADP + Phosphoenolpyruvate → ATP(4-) + pyruvate  (cytosol)
   Genes: (PKM) or (PKLR) or (PKM) or (PKLR) or (TMEM54) or (PKM)

11. Hexokinase (D-glucose:ATP), EC 2.7.1.1, 2.7.1.2
   ATP(4-) + D-glucose → H+ + ADP + D-Glucose 6-phosphate  (cytosol)
   Genes: (HK1) or (HKDC1) or (GCK) or (HK1) or (HK2) or (GCK) or (HK1) or (GCK) or (HK1) or (HK3) or (HK1)

12. Glucose-6-phosphate isomerase, EC 5.3.1.9
   D-Glucose 6-phosphate ⇌ D-Fructose 6-phosphate  (cytosol)
   Genes: GPI

13. Phosphofructokinase, EC 2.7.1.11
   ATP(4-) + D-Fructose 6-phosphate → H+ + ADP + D-Fructose 1,6-bisphosphate  (cytosol)
   Genes: (PFKP) or (PFKL) or (PFKP and PFKL) or (PFKP and PFKM) or (PFKM) or (PFKP and PFKL) or (PFKL) or (PFKL and PFKM) or (PFKM and PFKL)

14. Fructose-bisphosphate aldolase, EC 4.1.2.13
   D-Fructose 1,6-bisphosphate ⇌ Dihydroxyacetone phosphate + Glyceraldehyde 3-phosphate  (cytosol)
   Genes: (ALDOA) or (ALDOA) or (ALDOA) or (ALDOC) or (ALDOB)

15. Triose-phosphate isomerase, EC 5.3.1.1
   Dihydroxyacetone phosphate ⇌ Glyceraldehyde 3-phosphate  (cytosol)
   Genes: (TPI1) or (TPI1P2)

16. Glyceraldehyde-3-phosphate dehydrogenase, EC 1.2.1.12, 1.2.1.59
   phosphate + NAD+ + Glyceraldehyde 3-phosphate ⇌ H+ + NADH + 3-Phospho-D-glyceroyl phosphate  (cytosol)
   Genes: (GAPDH) or (GAPDHS)

17. Acylphosphatase, EC 3.6.1.7
   H2O + 3-Phospho-D-glyceroyl phosphate → H+ + phosphate + 3-Phospho-D-glycerate  (cytosol)
   Genes: (RWDD2A) or (ACYP2) or (ACYP1) or (ACYP1)

18. Phosphoglycerate kinase, EC 2.7.2.3
   ATP(4-) + 3-Phospho-D-glycerate ⇌ ADP + 3-Phospho-D-glyceroyl phosphate  (cytosol)
   Genes: (PGK1) or (MIA3) or (PGK2)

19. Diphosphoglyceromutase, EC 5.4.2.4
   3-Phospho-D-glyceroyl phosphate ⇌ H+ + 2,3-bisphosphonato-D-glycerate(5-)  (cytosol)
   Genes: (BPGM) or (PGAM1) or (PGAM2) or (PGAM2) or (BPGM)

20. Diphosphoglycerate phosphatase
   H2O + 2,3-bisphosphonato-D-glycerate(5-) → phosphate + 3-Phospho-D-glycerate  (cytosol)
   Genes: (BPGM) or (PGAM1) or (PGAM2) or (PGAM2) or (BPGM)

21. Phosphoglycerate mutase, EC 5.4.2.1, 5.4.2.11, 5.4.2.12
   D-Glycerate 2-phosphate ⇌ 3-Phospho-D-glycerate  (cytosol)
   Genes: (BPGM) or (PGAM1) or (PGAM2) or (PGAM2) or (BPGM)

22. Fructose-bisphosphatase, EC 3.1.3.11
   H2O + D-Fructose 1,6-bisphosphate → phosphate + D-Fructose 6-phosphate  (cytosol)
   Genes: (FBP1) or (FBP2)

23. Phosphoglucomutase, EC 5.4.2.2, 5.4.2.5, 5.4.2.8
   D-Glucose 1-phosphate ⇌ D-Glucose 6-phosphate  (cytosol)
   Genes: (PGM1) or (PGM2)

24. L-lactate dehydrogenase, EC 1.1.1.27
   NAD+ + (S)-lactate ⇌ H+ + pyruvate + NADH  (cytosol)
   Genes: (LDHB and LDHA) or (LDHAL6A) or (LDHC) or (LDHA) or (LDHC) or (UEVLD) or (LDHB) or (LDHAL6B)

25. Ethanol monooxygenase
   O2 + H+ + NADPH + Ethanol → 2 H2O + NADP+ + Acetaldehyde  (cytosol)
   Genes: CYP2E1

26. Glycerol-3-phosphate dehydrogenase (FAD), mitochondrial, EC 1.1.99.5
   FAD [mitochondrion] + Glycerol 3-phosphate [cytosol] → FADH2 [mitochondrion] + Dihydroxyacetone phosphate [cytosol]
   Genes: GPD2

27. Pyruvate dehydrogenase, EC 1.2.1, 1.2.1.51, 1.2.4.1
   CoA + NAD+ + pyruvate → NADH + CO2 + Acetyl-CoA  (mitochondrion)
   Genes: (DLD and PDHX) and (PDHA2 and PDHB) and (DLAT) or (DLD and PDHX) and (PDHA1 and PDHB) and (DLAT)

28. PEPCK
   Oxaloacetate + GTP → CO2 + Phosphoenolpyruvate + GDP  (cytosol)
   Genes: PCK1

29. Phosphoenolpyruvate carboxykinase (GTP), EC 4.1.1.32
   GTP + Oxaloacetate → CO2 + GDP + Phosphoenolpyruvate  (mitochondrion)
   Genes: PCK2

30. Carbamoyl phosphate phosphotransferase, endoplasmic reticulum
   H+ + Carbamoyl phosphate + D-glucose → CO2 + D-Glucose 6-phosphate + Ammonium  (endoplasmic reticulum)
   Genes: (G6PC1) or (G6PC2) or (G6PC3)

31. Glucose-6-phosphate phosphatase, edoplasmic reticular, EC 3.1.3.58, 3.1.3.9
   H2O + D-Glucose 6-phosphate → D-glucose + phosphate  (endoplasmic reticulum)
   Genes: (G6PC2) or (G6PC1) or (G6PC3)

Genes: AACS, ACSS2, ACSS1, RWDD2A, ACYP2, ACYP1, ADH1B, ADH1C, ADHFE1, ADH1A, ADH4, ADH6, PTGR3, ADH5, ADH7, AKR1A1, ALDH3A1, ALDH7A1, ALDH1A2, ALDH3A2, ALDH3B2, ALDH3B1, ALDH1A1, ALDH9A1, ALDH1A3, ALDH1B1, ALDH2, CAT, G6PC1, G6PC2, G6PC3, BPGM, PGAM1, PGAM2, ENO1, ENO3, ENO2, CYP2E1, ALDOA, ALDOC, ALDOB, FBP1, FBP2, GPD2, GAPDH, GAPDHS, HK1, HKDC1, GCK, HK2, HK3, LDHB, LDHA, LDHAL6A, LDHC, UEVLD, LDHAL6B, DLD, PDHX, PDHA2, PDHB, DLAT, PDHA1, PCK1, PCK2, PFKP, PFKL, PFKM, GPI, PGK1, MIA3, PGK2, PGM1, PGM2, PKM, PKLR, TMEM54, TPI1, TPI1P2